Pathway: Sulfur cycle - Nomascus leucogenys (northern white-cheeked gibbon)
KEGG pathway nle01320
Organism: Nomascus leucogenys (northern white-cheeked gibbon) (Eukaryotes > Animals > Mammals > Primates)
Genes are placed on KEGG's reference pathway by orthology. The organism may not use every step.
Class: Pathway map

Sulfur is one of the six most common chemical elements CHNOPS that constitute living organisms. This map shows a biogeochemical cycle of sulfur compounds and how different microorganisms are responsible for chemical transformations under different environments including atmospheric, hydrospheric and lithospheric environments. Details of chemical reactions and responsible enzymes are shown in map00920 for Sulfur metabolism. Here chemical transformations are represented by KEGG modules, including sulfur reduction from elemental sulfur to hydrogen sulfide by sulfur-reducing bacteria and archaea, sulfide oxidation from hydrogen sulfide to elemental sulfur by sulfur-oxidizing phototrophs, sulfur oxidataion from thiosulfate to sulfate by sulfur-oxidizing chemotrophs, dissimilatory sulfate reduction by sulfate-reducing bacteria and archaea, and assimilatory sulfate reduction by both prokaryotes and eukaryotes excluding animals.

## Reactions
  Sulfate => Adenylyl sulfate. ATP + Sulfate <=> Diphosphate + Adenylyl sulfate (R00529, EC 2.7.7.4). Catalysed by 3'-phosphoadenosine 5'-phosphosulfate synthase: PAPSS1 (100595002), PAPSS2 (100603353).
  Adenylyl sulfate => 3'-Phosphoadenylyl sulfate. ATP + Adenylyl sulfate <=> ADP + 3'-Phosphoadenylyl sulfate (R00509, EC 2.7.1.25). Catalysed by 3'-phosphoadenosine 5'-phosphosulfate synthase: PAPSS1, PAPSS2.
